657318.4 (emmamglass/PATHGENN): Glycolysis / Gluconeogenesis
Organism: Agathobacter rectalis DSM 17629
25 reactions and 37 genes.
The model file names no subsystems; reactions are grouped by the subsystem or pathway that their identifiers have in BiGG, VMH, KEGG or MetaCyc, so a group may be only a fragment of its pathway.
Identifiers like ert:EUR_02560 are KEGG genes, often of other species, which seem to stand in for this genome's matching genes.

- 3-Phosphoglycerate <-> 2-Phospho-D-glycerate in the cytosol. 2-Phospho-D-glycerate 2,3-phosphomutase (EC 5.4.2.1, 5.4.2.11, 5.4.2.12), encoded by ert:EUR_02560 or ere:EUBREC_1525.
- 2-Phospho-D-glycerate <-> H2O + Phosphoenolpyruvate in the cytosol. 14-3-2-protein (EC 4.2.1.11), encoded by ert:EUR_24550.
- ATP + Oxaloacetate <-> ADP + CO2 + Phosphoenolpyruvate in the cytosol. ATP:oxaloacetate carboxy-lyase (transphosphorylating) (EC 4.1.1.49), encoded by ere:EUBREC_2002.
- ADP + Phosphoenolpyruvate + H+ <-> ATP + Pyruvate in the cytosol. ATP:pyruvate 2-O-phosphotransferase (EC 2.7.1.40), encoded by ere:EUBREC_3176.
- CoA + Pyruvate + 2 Oxidizedferredoxin <-> CO2 + Acetyl-CoA + H+ + 2 Reducedferredoxin in the cytosol. pyruvate synthase (EC 1.2.7.-, 1.2.7.1), encoded by ere:EUBREC_1472.
- Pyruvate + TPP + H+ -> CO2 + 2-Hydroxyethyl-ThPP in the cytosol. pyruvate dehydrogenase E1 component alpha subunit (EC 1.2.4.1, 2.2.1.6, 4.1.1.1), encoded by ere:EUBREC_2001 or ere:EUBREC_1876 or ert:EUR_22740 or ere:EUBREC_1251.
- L-Lactate + NAD <-> NADH + Pyruvate + H+ in the cytosol. (S)-Lactate:NAD+ oxidoreductase (EC 1.1.1.27), encoded by ere:EUBREC_2331.
- D-Glucose <-> beta-D-Glucose in the cytosol. Aldose 1-epimerase (EC 5.1.3.3), encoded by ert:EUR_00110 or synp:Syn7502_02178.
- ATP + beta-D-Glucose <-> beta-D-Glucose 6-phosphate + ADP + H+ in the cytosol. Glucokinase (EC 2.7.1.1, 2.7.1.2), encoded by myl:C3E77_01360 or pbh:AAW51_3022 or plw:D5F53_09795 or ert:EUR_08420 or sbr:SY1_10090.
- D-glucose-6-phosphate <-> beta-D-Glucose 6-phosphate in the cytosol. Glucose-6-Phosphate Isomerase (EC 5.1.3.15, 5.3.1.9), encoded by ert:EUR_31320.
- beta-D-Glucose 6-phosphate <-> D-fructose-6-phosphate in the cytosol. Glucose-6-Phosphate Isomerase (EC 5.3.1.9), encoded by ert:EUR_31320.
- Salicin-6P + H2O <-> Saligenin + beta-D-Glucose 6-phosphate in the cytosol. Salicin 6-phosphate glucohydrolase (EC 3.2.1.86), encoded by ere:EUBREC_3687.
- Arbutin-6P + H2O <-> Quinol + beta-D-Glucose 6-phosphate in the cytosol. Arbutin 6-phosphate glucohydrolase (EC 3.2.1.86), encoded by ere:EUBREC_3687.
- ATP + 3-Phosphoglycerate <-> 1,3-Bisphospho-D-glycerate + ADP in the cytosol. 3-PGK (EC 2.7.2.3), encoded by ert:EUR_09390.
- NAD + Phosphate + Glyceraldehyde3-phosphate <-> NADH + H+ + 1,3-Bisphospho-D-glycerate in the cytosol. 3-phosphoglyceraldehyde dehydrogenase (EC 1.2.1.12, 1.2.1.59), encoded by ert:EUR_09400.
- Glucose-1-phosphate <-> D-glucose-6-phosphate in the cytosol. Phosphoglucomutase (EC 5.4.2.2, 5.4.2.5), encoded by scou:SCORR_v1c07590 or ert:EUR_25390.
- H2O + Glucose-1-phosphate -> Phosphate + ALPHA-D-GLUCOSE in the cytosol. Alpha-D-Glucose-1-Phosphate Phosphohydrolase (EC 3.1.3.10), encoded by hpk:Hprae_0488.
- ATP + ALPHA-D-GLUCOSE <-> 6-O-phosphonato-alpha-D-glucopyranose + ADP + H+ in the cytosol. ATP:alpha-D-glucose 6-phosphotransferase (EC 2.7.1.1, 2.7.1.2), encoded by myl:C3E77_01360 or pbh:AAW51_3022 or plw:D5F53_09795 or ert:EUR_08420 or sbr:SY1_10090.
- Protein N-pros-phosphohistidine + ALPHA-D-GLUCOSE <-> Protein histidine + 6-O-phosphonato-alpha-D-glucopyranose in the cytosol. Protein-N(pai)-phosphohistidine:sugar N(pai)-phosphotransferase (EC 2.7.1.69), encoded by ert:EUR_10290 or rus:RBI_I00379.
- 6-O-phosphonato-alpha-D-glucopyranose <-> 6-O-phosphonato-beta-D-fructofuranose in the cytosol. RXN-6182 (EC 5.3.1.9), encoded by ert:EUR_31320.
- ATP + 6-O-phosphonato-beta-D-fructofuranose <-> 1,6-di-O-phosphonato-beta-D-fructofuranose + ADP + H+ in the cytosol. 6-phosphofructokinase (EC 2.7.1.11), encoded by ert:EUR_20890 or ert:EUR_28010 or ert:EUR_32140.
- H2O + 1,6-di-O-phosphonato-beta-D-fructofuranose <-> Phosphate + 6-O-phosphonato-beta-D-fructofuranose in the cytosol. D-fructose 1,6-diphosphatase (EC 3.1.3.11), encoded by ere:EUBREC_1460 or ert:EUR_19720.
- 1,6-di-O-phosphonato-beta-D-fructofuranose <-> Glycerone-phosphate + Glyceraldehyde3-phosphate in the cytosol. 1,6-Diphosphofructose aldolase (EC 4.1.2.13), encoded by htl:HPTL_0834 or ert:EUR_03210.
- Glyceraldehyde3-phosphate <-> Glycerone-phosphate in the cytosol. Triosephosphate Isomerase (EC 5.3.1.1), encoded by ere:EUBREC_1524.
- Ethanol + NAD <-> NADH + H+ + Acetaldehyde in the cytosol. ALCOHOL-DEHYDROG-RXN (EC 1.1.1.1, 1.1.1.71), encoded by ert:EUR_30360 or sgp:SpiGrapes_1472.

Genes: myl:C3E77_01360, pbh:AAW51_3022, plw:D5F53_09795, ert:EUR_08420, sbr:SY1_10090, ert:EUR_20890, ert:EUR_28010, ert:EUR_32140, ere:EUBREC_1460, ert:EUR_19720, ert:EUR_02560, ere:EUBREC_1525, ert:EUR_00110, synp:Syn7502_02178, htl:HPTL_0834, ert:EUR_03210, ere:EUBREC_1472, ere:EUBREC_2001, ere:EUBREC_1876, ert:EUR_22740, ere:EUBREC_1251, ert:EUR_09390, scou:SCORR_v1c07590, ert:EUR_25390, ere:EUBREC_1524, ert:EUR_24550, ert:EUR_10290, rus:RBI_I00379, ert:EUR_09400, ere:EUBREC_2002, hpk:Hprae_0488, ere:EUBREC_3176, ert:EUR_30360, sgp:SpiGrapes_1472, ert:EUR_31320, ere:EUBREC_2331, ere:EUBREC_3687